Transport in an organism or community that the file does not name (part 6 of 6)
Subsystem of cochliobolus_maize_leaf_community (niazchebuet/mazie_CH), a genome-scale metabolic model of an organism or community that the file does not name. It holds 1465 reactions and 270 genes.
The model file names no subsystems; reactions are grouped by the subsystem or pathway that their identifiers have in BiGG, VMH, KEGG or MetaCyc, so a group may be only a fragment of its pathway.

- (16:0-18:0)-PG [d] => 180PG [compartment l] + 160PG [compartment l]. PGdegradation, no gene assigned.
- (18:2-18:2)-PG [q] => (18:2-18:2)-PG [d]. Transport of (18 2-18 2)-PG from M,p to M,c, no gene assigned.
- (18:2-18:2)-PG [d] => 2 182PG [compartment l]. PGdegradation, no gene assigned.
- (16:0-18:2)-PG [q] => (16:0-18:2)-PG [d]. Transport of (16 0-18 2)-PG from M,p to M,c, no gene assigned.
- (16:0-18:2)-PG [d] => 182PG [compartment l] + 160PG [compartment l]. PGdegradation, no gene assigned.
- 18:3/18:2-MGDG [q] => 18:3/18:2-MGDG [d]. Transport of 18 3 18 2-MGDG from M,p to M,c, no gene assigned.
- 18:3/18:2-MGDG [d] => 182MGDG [compartment l] + 183MGDG [compartment l]. MGDGdegradation, no gene assigned.
- 18:2/18:3-DGDG [q] => 18:2/18:3-DGDG [d]. Transport of 18 2 18 3-DGDG from M,p to M,c, no gene assigned.
- 18:2/18:3-DGDG [d] => 182DGDG [compartment l] + 183DGDG [compartment l]. DGDGdegradation, no gene assigned.
- 18:3/18:2-DGDG [q] => 18:3/18:2-DGDG [d]. Transport of 18 3 18 2-DGDG from M,p to M,c, no gene assigned.
- 18:3/18:2-DGDG [d] => 182DGDG [compartment l] + 183DGDG [compartment l]. DGDGdegradation, no gene assigned.
- 18:1/18:2-DGDG [q] => 18:1/18:2-DGDG [d]. Transport of 18 1 18 2-DGDG from M,p to M,c, no gene assigned.
- 18:1/18:2-DGDG [d] => 181DGDG [compartment l] + 182DGDG [compartment l]. DGDGdegradation, no gene assigned.
- (18:3-18:3)-PG [q] => (18:3-18:3)-PG [d]. Transport of (18 3-18 3)-PG from M,p to M,c, no gene assigned.
- (18:3-18:3)-PG [d] => 2 183PG [compartment l]. PGdegradation, no gene assigned.
- (16:0-18:3)-PG [q] => (16:0-18:3)-PG [d]. Transport of (16 0-18 3)-PG from M,p to M,c, no gene assigned.
- (16:0-18:3)-PG [d] => 183PG [compartment l] + 160PG [compartment l]. PGdegradation, no gene assigned.
- (16:0-16:0)-PG [q] => (16:0-16:0)-PG [d]. Transport of (16 0-16 0)-PG from M,p to M,c, no gene assigned.
- (16:0-16:0)-PG [d] => 2 160PG [compartment l]. PGdegradation, no gene assigned.
- (16:0-16:1t)-PG [q] => (16:0-16:1t)-PG [d]. Transport of (16 0-16 1t)-PG from M,p to M,c, no gene assigned.
- (16:0-16:1t)-PG [d] => 161tPG [compartment l] + 160PG [compartment l]. PGdegradation, no gene assigned.
- (18:1-16:1t)-PG [q] => (18:1-16:1t)-PG [d]. Transport of (18 1-16 1t)-PG from M,p to M,c, no gene assigned.
- (18:1-16:1t)-PG [d] => 161tPG [compartment l] + 181PG [compartment l]. PGdegradation, no gene assigned.
- (18:2-16:1t)-PG [q] => (18:2-16:1t)-PG [d]. Transport of (18 2-16 1t)-PG from M,p to M,c, no gene assigned.
- (18:2-16:1t)-PG [d] => 161tPG [compartment l] + 182PG [compartment l]. PGdegradation, no gene assigned.
- (18:3-16:1t)-PG [q] => (18:3-16:1t)-PG [d]. Transport of (18 3-16 1t)-PG from M,p to M,c, no gene assigned.
- (18:3-16:1t)-PG [d] => 161tPG [compartment l] + 183PG [compartment l]. PGdegradation, no gene assigned.
- C16:1T-Ffa [q] => C16:1T-Ffa [d]. Transport of C16 1t-FFA from M,p to M,c, no gene assigned.
- C16:1T-Ffa [d] => C16:1T-Ffa [compartment l]. MC Exchange of C16 1t-FFA, no gene assigned.
- Sucrose [cytosol] <=> Sucrose [vacuole]. Transport of SUCROSE from B,c to B,v, no gene assigned.
- H2O [d] => H2O [compartment w]. Transport of WATER from M,c to M,v, no gene assigned.
- Tetrahydrofolate [compartment w] => Tetrahydrofolate [d]. Transport of THF from M,v to M,c, no gene assigned.
- Tetrahydrofolate [d] => Tetrahydrofolate [nucleus]. Transport of THF from M,c to M,m, no gene assigned.
- (S)-Malate [d] <=> (S)-Malate [compartment w]. Transport of MAL from M,c to M,v, no gene assigned.
- Glt [compartment w] => Glt [d]. Transport of GLT from M,v to M,c, no gene assigned.
- H2O [cytosol] <=> H2O [compartment x]. Transport of WATER from B,c to B,x, no gene assigned.
- ATP [cytosol] <=> ATP [compartment x]. Transport of ATP from B,c to B,x, no gene assigned.
- CoA [cytosol] <=> CoA [compartment x]. Transport of CO-A from B,c to B,x, no gene assigned.
- CO2 [cytosol] <=> CO2 [compartment x]. Transport of CARBON-DIOXIDE from B,c to B,x, no gene assigned.
- Diphosphate [cytosol] <=> Diphosphate [compartment x]. Transport of PPI from B,c to B,x, no gene assigned.
- Ammonia [compartment x] => Ammonia [cytosol]. Transport of AMMONIA from B,x to B,c, no gene assigned.
- FAD [cytosol] <=> FAD [compartment x]. Transport of FAD from B,c to B,x, no gene assigned.
- AMP [cytosol] <=> AMP [compartment x]. Transport of AMP from B,c to B,x, no gene assigned.
- Acetyl-CoA [cytosol] <=> Acetyl-CoA [compartment x]. Transport of ACETYL-COA from B,c to B,x, no gene assigned.
- Hydrogen Peroxide [cytosol] <=> Hydrogen Peroxide [compartment x]. Transport of HYDROGEN-PEROXIDE from B,c to B,x, no gene assigned.
- Oxalacetic_Acid [cytosol] => Oxalacetic_Acid [compartment x]. Transport of OXALACETIC_ACID from B,c to B,x, no gene assigned.
- Suc [cytosol] <=> Suc [compartment x]. Transport of SUC from B,c to B,x, no gene assigned.
- Glyox [compartment x] => Glyox [cytosol]. Transport of GLYOX from B,x to B,c, no gene assigned.
- Glyox [cytosol] => Glyox [compartment l]. BSC Exchange of GLYOX, no gene assigned.
- H+ [cytosol] <=> H+ [compartment x]. Transport of PROTON from B,c to B,x, no gene assigned.
- Sulfite [compartment x] => Sulfite [cytosol]. Transport of Sulfite from B,x to B,c, no gene assigned.
- B-Alanine [compartment x] => B-Alanine [cytosol]. Transport of B-ALANINE from B,x to B,c, no gene assigned.
- B-Alanine [cytosol] => B-Alanine [compartment l]. BSC Exchange of B-ALANINE, no gene assigned.
- B-Alanine [cytosol] <=> B-Alanine [mitochondrion]. Transport of B-ALANINE from B,c to B,m, no gene assigned.
- B-Alanine [cytosol] <=> B-Alanine [compartment p]. Transport of B-ALANINE from B,c to B,p, no gene assigned.
- Choline [cytosol] <=> Choline [compartment x]. Transport of CHOLINE from B,c to B,x, no gene assigned.
- Butanoyl-CoA [cytosol] <=> Butanoyl-CoA [compartment x]. Transport of BUTYRYL-COA from B,c to B,x, no gene assigned.
- C16:0-Fa_CoA [cytosol] <=> C16:0-Fa_CoA [compartment x]. Transport of C16 0-FA_CoA from B,c to B,x, no gene assigned.
- Hydroxypyruvate [cytosol] <=> Hydroxypyruvate [compartment x]. Transport of OH-PYR from B,c to B,x, no gene assigned.
- Cholesterol [compartment x] => Cholesterol [cytosol]. Transport of CHOLESTEROL from B,x to B,c, no gene assigned.
- D-Ribulose 5-Phosphate [cytosol] <=> D-Ribulose 5-Phosphate [compartment x]. Transport of RIBULOSE-5P from B,c to B,x, no gene assigned.
- 3-Oxopropanoate [cytosol] <=> 3-Oxopropanoate [compartment x]. Transport of MALONATE-S-ALD from B,c to B,x, no gene assigned.
- Acetoacetyl-CoA [cytosol] <=> Acetoacetyl-CoA [compartment x]. Transport of ACETOACETYL-COA from B,c to B,x, no gene assigned.
- Urate [cytosol] <=> Urate [compartment x]. Transport of URATE from B,c to B,x, no gene assigned.
- Xanthine [cytosol] <=> Xanthine [compartment x]. Transport of XANTHINE from B,c to B,x, no gene assigned.
- Feruloyl-CoA [cytosol] <=> Feruloyl-CoA [compartment x]. Transport of FERULOYL-COA from B,c to B,x, no gene assigned.
- Cis-Aconitate [cytosol] <=> Cis-Aconitate [compartment x]. Transport of CIS-ACONITATE from B,c to B,x, no gene assigned.
- Ethanol [compartment x] => Ethanol [cytosol]. Transport of ETOH from B,x to B,c, no gene assigned.
- Sinapate [cytosol] <=> Sinapate [compartment x]. Transport of SINAPATE from B,c to B,x, no gene assigned.
- Glutaryl-CoA [cytosol] <=> Glutaryl-CoA [compartment x]. Transport of GLUTARYL-COA from B,c to B,x, no gene assigned.
- 4-Coumarate [compartment x] => 4-Coumarate [cytosol]. Transport of COUMARATE from B,x to B,c, no gene assigned.
- Acrylyl-CoA [cytosol] <=> Acrylyl-CoA [compartment x]. Transport of ACRYLYL-COA from B,c to B,x, no gene assigned.
- O-Sinapoylcholine [cytosol] <=> O-Sinapoylcholine [compartment x]. Transport of O-SINAPOYLCHOLINE from B,c to B,x, no gene assigned.
- (S)-3-Hydroxybutanoyl-CoA [cytosol] <=> (S)-3-Hydroxybutanoyl-CoA [compartment x]. Transport of S-3-HYDROXYBUTANOYL-COA from B,c to B,x, no gene assigned.
- Caffeate [cytosol] <=> Caffeate [compartment x]. Transport of CAFFEATE from B,c to B,x, no gene assigned.
- FADH2 [cytosol] <=> FADH2 [compartment x]. Transport of FADH2 from B,c to B,x, no gene assigned.
- Ferulate [compartment x] => Ferulate [cytosol]. Transport of FERULIC-ACID from B,x to B,c, no gene assigned.
- Ferulate [cytosol] => Ferulate [compartment l]. BSC Exchange of FERULIC-ACID, no gene assigned.
- Ferulate [cytosol] <=> Ferulate [mitochondrion]. Transport of FERULIC-ACID from B,c to B,m, no gene assigned.
- Lipoylprotein [cytosol] <=> Lipoylprotein [compartment x]. Transport of Lipoylprotein from B,c to B,x, no gene assigned.
- Tetradecanoyl-CoA [cytosol] <=> Tetradecanoyl-CoA [compartment x]. Transport of TETRADECANOYL-COA from B,c to B,x, no gene assigned.
- 2-Hydroxyglutarate [cytosol] <=> 2-Hydroxyglutarate [compartment x]. Transport of 2-Hydroxyglutarate from B,c to B,x, no gene assigned.
- 2-Trans-Dodecenoyl-CoA [cytosol] <=> 2-Trans-Dodecenoyl-CoA [compartment x]. Transport of 2-trans-Dodecenoyl-CoA from B,c to B,x, no gene assigned.
- L-3-Amino-Isobutanoate [compartment x] => L-3-Amino-Isobutanoate [cytosol]. Transport of L-3-Amino-isobutanoate from B,x to B,c, no gene assigned.
- 2-Methylprop-2-Enoyl-CoA [cytosol] <=> 2-Methylprop-2-Enoyl-CoA [compartment x]. Transport of METHACRYLYL-COA from B,c to B,x, no gene assigned.
- (S)-3-Hydroxyhexadecanoyl-CoA [cytosol] <=> (S)-3-Hydroxyhexadecanoyl-CoA [compartment x]. Transport of (S)-3-Hydroxyhexadecanoyl-CoA from B,c to B,x, no gene assigned.
- 3-Oxopalmitoyl-CoA [cytosol] <=> 3-Oxopalmitoyl-CoA [compartment x]. Transport of 3-Oxopalmitoyl-CoA from B,c to B,x, no gene assigned.
- (S)-3-Hydroxytetradecanoyl-CoA [cytosol] <=> (S)-3-Hydroxytetradecanoyl-CoA [compartment x]. Transport of (S)-3-Hydroxytetradecanoyl-CoA from B,c to B,x, no gene assigned.
- (S)-3-Hydroxydodecanoyl-CoA [cytosol] <=> (S)-3-Hydroxydodecanoyl-CoA [compartment x]. Transport of (S)-3-Hydroxydodecanoyl-CoA from B,c to B,x, no gene assigned.
- (S)-Hydroxydecanoyl-CoA [cytosol] <=> (S)-Hydroxydecanoyl-CoA [compartment x]. Transport of (S)-Hydroxydecanoyl-CoA from B,c to B,x, no gene assigned.
- (S)-3-Hydroxyoctanoyl-CoA [cytosol] <=> (S)-3-Hydroxyoctanoyl-CoA [compartment x]. Transport of (S)-3-Hydroxyoctanoyl-CoA from B,c to B,x, no gene assigned.
- (S)-Hydroxyhexanoyl-CoA [cytosol] <=> (S)-Hydroxyhexanoyl-CoA [compartment x]. Transport of (S)-Hydroxyhexanoyl-CoA from B,c to B,x, no gene assigned.
- Trans-Hex-2-Enoyl-CoA [cytosol] <=> Trans-Hex-2-Enoyl-CoA [compartment x]. Transport of trans-Hex-2-enoyl-CoA from B,c to B,x, no gene assigned.
- Trans-Tetradec-2-Enoyl-CoA [cytosol] <=> Trans-Tetradec-2-Enoyl-CoA [compartment x]. Transport of trans-Tetradec-2-enoyl-CoA from B,c to B,x, no gene assigned.
- Trans-Dec-2-Enoyl-CoA [cytosol] <=> Trans-Dec-2-Enoyl-CoA [compartment x]. Transport of trans-Dec-2-enoyl-CoA from B,c to B,x, no gene assigned.
- Trans-Oct-2-Enoyl-CoA [cytosol] <=> Trans-Oct-2-Enoyl-CoA [compartment x]. Transport of trans-Oct-2-enoyl-CoA from B,c to B,x, no gene assigned.
- D-4-Hydroxy-2-Oxoglutarate [cytosol] <=> D-4-Hydroxy-2-Oxoglutarate [compartment x]. Transport of D-4-Hydroxy-2-oxoglutarate from B,c to B,x, no gene assigned.
- (S)-3-Hydroxyisobutyryl-CoA [cytosol] <=> (S)-3-Hydroxyisobutyryl-CoA [compartment x]. Transport of (S)-3-Hydroxyisobutyryl-CoA from B,c to B,x, no gene assigned.
- (S)-3-Hydroxyisobutyrate [cytosol] <=> (S)-3-Hydroxyisobutyrate [compartment x]. Transport of (S)-3-Hydroxyisobutyrate from B,c to B,x, no gene assigned.
- (S)-Methylmalonate Semialdehyde [cytosol] <=> (S)-Methylmalonate Semialdehyde [compartment x]. Transport of CH3-MALONATE-S-ALD from B,c to B,x, no gene assigned.
- 3,4-Dihydroxystyrene [compartment x] => 3,4-Dihydroxystyrene [cytosol]. Transport of 3,4-Dihydroxystyrene from B,x to B,c, no gene assigned.
- 3,4-Dihydroxystyrene [cytosol] <=> 3,4-Dihydroxystyrene [compartment p]. Transport of 3,4-Dihydroxystyrene from B,c to B,p, no gene assigned.
- H2O [compartment p] <=> H2O [t]. Transport of WATER from B,p to B,t, no gene assigned.
- Oxygen [compartment p] <=> Oxygen [t]. Transport of Oxygen from B,p to B,t, no gene assigned.
- H2O [q] <=> H2O [thylakoid lumen]. Transport of WATER from M,p to M,t, no gene assigned.
- Oxygen [q] <=> Oxygen [thylakoid lumen]. Transport of Oxygen from M,p to M,t, no gene assigned.
- Betaine [cytosol] => Betaine [compartment f]. BSC Transport of BETAINE out of cell, no gene assigned.
- Water (extracellular) [extracellular space] => H2O [cytosol]. BSC Transport of WATER out of cell, no gene assigned.
- Nitrate (extracellular) [extracellular space] => Nitrate [cytosol]. BSC Transport of NITRATE out of cell, no gene assigned.
- Nitrate [cytosol] => Nitrate [compartment l]. BSC Exchange of NITRATE, no gene assigned.
- Nitrate [cytosol] => Nitrate [d]. Transport of NITRATE from B,c to M,c, no gene assigned.
- Nitrate [d] => Nitrate [compartment l]. MC Exchange of NITRATE, no gene assigned.
- Nitrate [d] => Nitrate [q]. Transport of NITRATE from M,c to M,p, no gene assigned.
- Nitrate [d] <=> Nitrate [compartment w]. Transport of NITRATE from M,c to M,v, no gene assigned.
- Nitrate [cytosol] => Nitrate [compartment p]. Transport of NITRATE from B,c to B,p, no gene assigned.
- Nitrate [cytosol] <=> Nitrate [vacuole]. Transport of NITRATE from B,c to B,v, no gene assigned.
- Hydrogen Sulfide [compartment f] => Hydrogen Sulfide [cytosol]. BSC Transport of CPD-7046 out of cell, no gene assigned.
- Cl- [compartment f] => Cl- [cytosol]. BSC Transport of CL- out of cell, encoded by GRMZM2G057616 or GRMZM2G113409 or GRMZM2G057616 or GRMZM2G332258 or GRMZM2G057616 or GRMZM2G024808 or GRMZM2G113409 or GRMZM2G332258 or GRMZM2G113409 or GRMZM2G024808 or GRMZM2G332258 or GRMZM2G024808.
- Cl- [cytosol] <=> Cl- [compartment l]. BSC Exchange of CL-, no gene assigned.
- Cl- [d] <=> Cl- [compartment l]. MC Exchange of CL-, no gene assigned.
- D-Fructose (extracellular) [extracellular space] <=> D-Fructose [cytosol]. BSC Transport of FRU in out of cell, no gene assigned.
- D-Fructose [cytosol] => D-Fructose [compartment l]. BSC Exchange of FRU, no gene assigned.
- D-Fructose (extracellular) [extracellular space] <=> D-Fructose [cytosol]. BSC Transport of C00095 in out of cell, no gene assigned.
- Hn [compartment f] => Hn [cytosol]. BSC Transport of Light out of cell, no gene assigned.
- H2O [t] + 2 Hn [cytosol] + 2 H+ [compartment p] + Plastoquinone [t] => 0.5 Oxygen [t] + 2 H+ [t] + Plastoquinol [t]. H2O plastoquinone reductase (light-dependent), no gene assigned.
- Plastoquinol [t] + 2 Oxidized Plastocyanin [t] + 2 H+ [compartment p] => Plastoquinone [t] + 2 Plastocyanin-Reduced [t] + 4 H+ [t]. plastoquinol oxidized-plastocyanin oxidoreductase, encoded by (petD and petD and ris2 and GRMZM2G038365) or GRMZM2G128935 or GRMZM2G126285 or GRMZM2G164558 or petB or petB or GRMZM2G448174 or GRMZM2G060898.
- 2 Oxidized Ferredoxin [t] + 2 Plastocyanin-Reduced [t] + 2 Hn [cytosol] => 2 Reduced Ferredoxin [t] + 2 Oxidized Plastocyanin [t]. plastocyanin ferredoxin oxidoreductase (light-dependent), encoded by GRMZM2G094224 and GRMZM2G009048 and GRMZM2G026015 and GRMZM2G016622 and GRMZM2G080107 and GRMZM2G451224 and GRMZM2G016066 and GRMZM2G096792.
- 2 Reduced Ferredoxin [t] + NADP [compartment p] + H+ [compartment p] => 2 Oxidized Ferredoxin [t] + NADPH [compartment p]. Ferredoxin NADP+ oxidoreductase, encoded by GRMZM2G168143 or GRMZM2G058760 or GRMZM2G059083 or GRMZM2G320305 or GRMZM2G059191 or GRMZM2G011858 or GRMZM2G308956 or GRMZM2G395728.
- Na+ [compartment f] + H+ [cytosol] <=> Na+ [cytosol] + H+ [compartment f]. BSC Transport of NA+ in out of cell, encoded by GRMZM2G037342.
- Magnesium Cation [compartment f] => Magnesium Cation [cytosol]. BSC Transport of MG+2 out of cell, encoded by GRMZM2G420436.
- Magnesium Cation [cytosol] => Magnesium Cation [compartment p]. Transport of MG+2 from B,c to B,p, no gene assigned.
- Oxygen (extracellular) [extracellular space] <=> Oxygen [cytosol]. BSC Transport of Oxygen in out of cell, no gene assigned.
- Fe+2 [compartment f] => Fe+2 [cytosol]. BSC Transport of FE+2 out of cell, no gene assigned.
- K+ [compartment f] + H+ [compartment f] <=> K+ [cytosol] + H+ [cytosol]. BSC Transport of K+ in out of cell, encoded by GRMZM2G093643 or GRMZM2G058948.
- Homo-Ser [compartment f] => Homo-Ser [cytosol]. BSC Transport of HOMO-SER out of cell, encoded by GRMZM2G109201.
- Amino-Acids-20 [compartment f] => Amino-Acids-20 [cytosol]. BSC Transport of Amino-Acids-20 out of cell, encoded by GRMZM2G455128 or GRMZM2G177659 or GRMZM2G455128 or GRMZM2G074053 or GRMZM2G455128 or GRMZM2G092391 or GRMZM2G455128 or GRMZM2G137161 or GRMZM2G455128 or GRMZM2G127150 or GRMZM2G455128 or GRMZM2G301271 or GRMZM2G177659 or GRMZM2G074053 or GRMZM2G177659 or GRMZM2G092391 or GRMZM2G177659 or GRMZM2G137161 or GRMZM2G177659 or GRMZM2G127150 or GRMZM2G177659 or GRMZM2G301271 or GRMZM2G074053 or GRMZM2G092391 or GRMZM2G074053 or GRMZM2G137161 or GRMZM2G074053 or GRMZM2G127150 or GRMZM2G074053 or GRMZM2G301271 or GRMZM2G092391 or GRMZM2G137161 or GRMZM2G092391 or GRMZM2G127150 or GRMZM2G092391 or GRMZM2G301271 or GRMZM2G137161 or GRMZM2G127150 or GRMZM2G137161 or GRMZM2G301271 or GRMZM2G127150 or GRMZM2G301271.
- 2-Ketoglutarate [compartment f] => 2-Ketoglutarate [cytosol]. BSC Transport of 2-KETOGLUTARATE out of cell, encoded by GRMZM2G383088 or GRMZM2G086258.
- 2-Ketoglutarate [cytosol] => 2-Ketoglutarate [compartment l]. BSC Exchange of 2-KETOGLUTARATE, no gene assigned.
- 2-Ketoglutarate [cytosol] <=> 2-Ketoglutarate [mitochondrion]. Transport of 2-KETOGLUTARATE from B,c to B,m, no gene assigned.
- 2-Ketoglutarate [cytosol] <=> 2-Ketoglutarate [compartment p]. Transport of 2-KETOGLUTARATE from B,c to B,p, no gene assigned.
- 2-Ketoglutarate [cytosol] <=> 2-Ketoglutarate [compartment x]. Transport of 2-KETOGLUTARATE from B,c to B,x, no gene assigned.
- Orthophosphate (extracellular) [extracellular space] => Orthophosphate [cytosol]. BSC Transport of PHOSPHATE-GROUP out of cell, no gene assigned.
- Diphosphate [compartment f] => Diphosphate [cytosol]. BSC Transport of PPI out of cell, encoded by GRMZM2G402211 or GRMZM2G123371 or GRMZM2G402211 or GRMZM2G029436 or GRMZM2G402211 or GRMZM2G042502 or GRMZM2G402211 or GRMZM2G413226 or GRMZM2G402211 or GRMZM2G069357 or GRMZM2G123371 or GRMZM2G029436 or GRMZM2G123371 or GRMZM2G042502 or GRMZM2G123371 or GRMZM2G413226 or GRMZM2G123371 or GRMZM2G069357 or GRMZM2G029436 or GRMZM2G042502 or GRMZM2G029436 or GRMZM2G413226 or GRMZM2G029436 or GRMZM2G069357 or GRMZM2G042502 or GRMZM2G413226 or GRMZM2G042502 or GRMZM2G069357 or GRMZM2G413226 or GRMZM2G069357.
- Cit [compartment f] => Cit [cytosol]. BSC Transport of CIT out of cell, encoded by GRMZM2G060742.
- Cit [cytosol] => Cit [compartment l]. BSC Exchange of CIT, no gene assigned.
- Cit [cytosol] <=> Cit [mitochondrion]. Transport of CIT from B,c to B,m, no gene assigned.
- Cit [cytosol] <=> Cit [vacuole]. Transport of CIT from B,c to B,v, no gene assigned.
- Cit [cytosol] <=> Cit [compartment x]. Transport of CIT from B,c to B,x, no gene assigned.
- Glutathione [compartment f] => Glutathione [cytosol]. BSC Transport of GLUTATHIONE out of cell, encoded by GRMZM2G421491.
- Glutathione [cytosol] => Glutathione [d]. Transport of GLUTATHIONE from B,c to M,c, no gene assigned.
- Glutathione [d] => Glutathione [q]. Transport of GLUTATHIONE from M,c to M,p, no gene assigned.
- Glutathione [cytosol] => Glutathione [compartment p]. Transport of GLUTATHIONE from B,c to B,p, no gene assigned.
- Isochorismate [compartment f] => Isochorismate [cytosol]. BSC Transport of ISOCHORISMATE out of cell, encoded by vdac1a.
- D-Sorbitol [compartment f] => D-Sorbitol [cytosol]. BSC Transport of SORBITOL out of cell, encoded by GRMZM2G110034 or GRMZM2G028662.
- D-Sorbitol [cytosol] => D-Sorbitol [compartment l]. BSC Exchange of SORBITOL, no gene assigned.
- UDP [compartment f] => UDP [cytosol]. BSC Transport of UDP out of cell, encoded by GRMZM5G827205 or GRMZM2G137707.
- Dihydrobiopterin [compartment f] => Dihydrobiopterin [cytosol]. BSC Transport of Dihydrobiopterin out of cell, encoded by GRMZM2G177539 or GRMZM2G469469.
- Arsenite [compartment f] => Arsenite [cytosol]. BSC Transport of Arsenite out of cell, encoded by GRMZM2G073954.
- Sugar [compartment f] => Sugar [cytosol]. BSC Transport of Sugar out of cell, encoded by GRMZM2G079342 or stp1 or GRMZM2G079342 or GRMZM2G160614 or GRMZM2G079342 or GRMZM2G117146 or GRMZM2G079342 or GRMZM2G085301 or stp1 or GRMZM2G160614 or stp1 or GRMZM2G117146 or stp1 or GRMZM2G085301 or GRMZM2G160614 or GRMZM2G117146 or GRMZM2G160614 or GRMZM2G085301 or GRMZM2G117146 or GRMZM2G085301.
- Fe+3 [compartment f] => Fe+3 [cytosol]. BSC Transport of FE+3 out of cell, encoded by GRMZM2G034551 or GRMZM2G093276 or GRMZM2G034551 or ys1 or GRMZM2G034551 or GRMZM2G145500 or GRMZM2G093276 or ys1 or GRMZM2G093276 or GRMZM2G145500 or ys1 or GRMZM2G145500.
- Fe+3 [cytosol] <=> Fe+3 [d]. Transport of FE+3 from B,c to M,c, no gene assigned.
- Fe+3 [d] <=> Fe+3 [q]. Transport of FE+3 from M,c to M,p, no gene assigned.
- Fe+3 [cytosol] <=> Fe+3 [compartment p]. Transport of FE+3 from B,c to B,p, no gene assigned.
- Glycerol-3P [compartment f] => Glycerol-3P [cytosol]. BSC Transport of GLYCEROL-3P out of cell, encoded by AC203985.4_FGP001 or GRMZM5G834518.
- Glycerol-3P [cytosol] <=> Glycerol-3P [compartment p]. Transport of GLYCEROL-3P from B,c to B,p, no gene assigned.
- S-Adenosyl-L-Methionine [compartment f] => S-Adenosyl-L-Methionine [cytosol]. BSC Transport of S-ADENOSYLMETHIONINE out of cell, encoded by GRMZM2G042027.
- S-Adenosyl-L-Methionine [cytosol] <=> S-Adenosyl-L-Methionine [d]. Transport of S-ADENOSYLMETHIONINE from B,c to M,c, no gene assigned.
- S-Adenosyl-L-Methionine [d] => S-Adenosyl-L-Methionine [nucleus]. Transport of S-ADENOSYLMETHIONINE from M,c to M,m, no gene assigned.
- S-Adenosyl-L-Methionine [d] => S-Adenosyl-L-Methionine [q]. Transport of S-ADENOSYLMETHIONINE from M,c to M,p, no gene assigned.
- S-Adenosyl-L-Methionine [cytosol] => S-Adenosyl-L-Methionine [mitochondrion]. Transport of S-ADENOSYLMETHIONINE from B,c to B,m, no gene assigned.
- S-Adenosyl-L-Methionine [cytosol] => S-Adenosyl-L-Methionine [compartment p]. Transport of S-ADENOSYLMETHIONINE from B,c to B,p, no gene assigned.
- Adenine [compartment f] => Adenine [cytosol]. BSC Transport of ADENINE out of cell, no gene assigned.
- Guanine [compartment f] => Guanine [cytosol]. BSC Transport of GUANINE out of cell, no gene assigned.
- Folate [compartment f] => Folate [cytosol]. BSC Transport of Folate out of cell, encoded by GRMZM2G177539.
- Ammonia (extracellular) [extracellular space] => Ammonia [cytosol]. BSC Transport of AMMONIA out of cell, no gene assigned.
- Ca+2 [compartment f] => Ca+2 [cytosol]. BSC Transport of CA+2 out of cell, encoded by GRMZM2G126235.
- Sugar-Alcohols [compartment f] => Sugar-Alcohols [cytosol]. BSC Transport of Sugar-alcohols out of cell, encoded by GRMZM2G138589.
- Myo-Inositol [compartment f] => Myo-Inositol [cytosol]. BSC Transport of MYO-INOSITOL out of cell, encoded by GRMZM2G060183.
- Myo-Inositol [cytosol] => Myo-Inositol [compartment l]. BSC Exchange of MYO-INOSITOL, no gene assigned.
- Orthophosphate (extracellular) [extracellular space] + H2O [cytosol] + ATP [cytosol] => ADP [cytosol] + 2 Orthophosphate [cytosol]. BSC Transport of PHOSPHATE-GROUP out of cell, encoded by GRMZM2G432480.
- Diacylglycerol [compartment f] => Diacylglycerol [cytosol]. BSC Transport of DIACYLGLYCEROL out of cell, encoded by GRMZM2G701058.
- Sulfate (extracellular) [extracellular space] => Sulfate [cytosol]. BSC Transport of SULFATE out of cell, encoded by GRMZM2G080178 or GRMZM2G426922 or GRMZM2G080178 or GRMZM2G304700 or GRMZM2G080178 or sfp1 or GRMZM2G426922 or GRMZM2G304700 or GRMZM2G426922 or sfp1 or GRMZM2G304700 or sfp1.
- Sulfate [cytosol] => Sulfate [d]. Transport of SULFATE from B,c to M,c, no gene assigned.
- Sulfate [d] <=> Sulfate [q]. Transport of SULFATE from M,c to M,p, no gene assigned.
- Sulfate [d] <=> Sulfate [compartment w]. Transport of SULFATE from M,c to M,v, no gene assigned.
- Sulfate [cytosol] => Sulfate [compartment p]. Transport of SULFATE from B,c to B,p, no gene assigned.
- Sulfate [cytosol] <=> Sulfate [vacuole]. Transport of SULFATE from B,c to B,v, no gene assigned.
- Sulfate [cytosol] <=> Sulfate [compartment x]. Transport of SULFATE from B,c to B,x, no gene assigned.
- Sucrose [cytosol] => Sucrose [compartment f]. BSC Transport of SUCROSE out of cell, encoded by GRMZM2G087901 or sut2 or GRMZM2G087901 or GRMZM2G307561 or sut2 or GRMZM2G307561.
- Maltose [compartment f] <=> Maltose [cytosol]. BSC Transport of MALTOSE in out of cell, no gene assigned.
- Maltose [cytosol] => Maltose [compartment l]. BSC Exchange of MALTOSE, no gene assigned.
- Maltose [cytosol] => Maltose [compartment p]. Transport of MALTOSE from B,c to B,p, no gene assigned.
- K+ [compartment f] => K+ [cytosol]. BSC Transport of K+ out of cell, no gene assigned.
- Betaine [d] => Betaine [Golgi apparatus]. MSC Transport of BETAINE out of cell, no gene assigned.
- H2O [Golgi apparatus] => H2O [d]. MSC Transport of WATER out of cell, no gene assigned.
- Hydrogen Sulfide [Golgi apparatus] => Hydrogen Sulfide [d]. MSC Transport of CPD-7046 out of cell, no gene assigned.
- Cl- [Golgi apparatus] => Cl- [d]. MSC Transport of CL- out of cell, no gene assigned.
- D-Fructose [Golgi apparatus] <=> D-Fructose [d]. MSC Transport of FRU in out of cell, no gene assigned.
- D-Fructose [d] => D-Fructose [compartment l]. MC Exchange of FRU, no gene assigned.
- Hn [Golgi apparatus] => Hn [d]. MSC Transport of Light out of cell, no gene assigned.
- H2O [thylakoid lumen] + 2 Hn [d] + 2 H+ [q] + Plastoquinone [thylakoid lumen] => 0.5 Oxygen [thylakoid lumen] + 2 H+ [thylakoid lumen] + Plastoquinol [thylakoid lumen]. H2O plastoquinone reductase (light-dependent), no gene assigned.
- Plastoquinol [thylakoid lumen] + 2 Oxidized Plastocyanin [thylakoid lumen] + 2 H+ [q] => Plastoquinone [thylakoid lumen] + 2 Plastocyanin-Reduced [thylakoid lumen] + 4 H+ [thylakoid lumen]. plastoquinol oxidized-plastocyanin oxidoreductase, encoded by (petD and petD and ris2 and GRMZM2G038365) or GRMZM2G128935 or GRMZM2G126285 or GRMZM2G164558 or petB or petB or GRMZM2G448174 or GRMZM2G060898.
- 2 Oxidized Ferredoxin [thylakoid lumen] + 2 Plastocyanin-Reduced [thylakoid lumen] + 2 Hn [d] => 2 Reduced Ferredoxin [thylakoid lumen] + 2 Oxidized Plastocyanin [thylakoid lumen]. plastocyanin ferredoxin oxidoreductase (light-dependent), encoded by GRMZM2G094224 and GRMZM2G009048 and GRMZM2G026015 and GRMZM2G016622 and GRMZM2G080107 and GRMZM2G451224 and GRMZM2G016066 and GRMZM2G096792.
- 2 Reduced Ferredoxin [thylakoid lumen] + H+ [q] + NADP [q] => 2 Oxidized Ferredoxin [thylakoid lumen] + NADPH [q]. Ferredoxin NADP+ oxidoreductase, encoded by GRMZM2G168143 or GRMZM2G058760 or GRMZM2G059083 or GRMZM2G320305 or GRMZM2G059191 or GRMZM2G011858 or GRMZM2G308956 or GRMZM2G395728.
- Hn [d] <=> Hn [q]. Transport of Light from M,c to M,p, no gene assigned.
- HCO3 [Golgi apparatus] => HCO3 [d]. MSC Transport of HCO3 out of cell, no gene assigned.
- Na+ [Golgi apparatus] + H+ [d] <=> Na+ [d] + H+ [Golgi apparatus]. MSC Transport of NA+ in out of cell, encoded by GRMZM2G037342.
- Magnesium Cation [Golgi apparatus] => Magnesium Cation [d]. MSC Transport of MG+2 out of cell, encoded by GRMZM2G420436.
- Magnesium Cation [d] => Magnesium Cation [q]. Transport of MG+2 from M,c to M,p, no gene assigned.
- Oxygen [Golgi apparatus] <=> Oxygen [d]. MSC Transport of Oxygen in out of cell, no gene assigned.
- Fe+2 [Golgi apparatus] => Fe+2 [d]. MSC Transport of FE+2 out of cell, no gene assigned.
- K+ [Golgi apparatus] + H+ [Golgi apparatus] <=> K+ [d] + H+ [d]. MSC Transport of K+ in out of cell, encoded by GRMZM2G093643 or GRMZM2G058948.
- Homo-Ser [Golgi apparatus] => Homo-Ser [d]. MSC Transport of HOMO-SER out of cell, encoded by GRMZM2G109201.
- Amino-Acids-20 [Golgi apparatus] => Amino-Acids-20 [d]. MSC Transport of Amino-Acids-20 out of cell, encoded by GRMZM2G455128 or GRMZM2G177659 or GRMZM2G455128 or GRMZM2G074053 or GRMZM2G455128 or GRMZM2G092391 or GRMZM2G455128 or GRMZM2G137161 or GRMZM2G455128 or GRMZM2G127150 or GRMZM2G455128 or GRMZM2G301271 or GRMZM2G177659 or GRMZM2G074053 or GRMZM2G177659 or GRMZM2G092391 or GRMZM2G177659 or GRMZM2G137161 or GRMZM2G177659 or GRMZM2G127150 or GRMZM2G177659 or GRMZM2G301271 or GRMZM2G074053 or GRMZM2G092391 or GRMZM2G074053 or GRMZM2G137161 or GRMZM2G074053 or GRMZM2G127150 or GRMZM2G074053 or GRMZM2G301271 or GRMZM2G092391 or GRMZM2G137161 or GRMZM2G092391 or GRMZM2G127150 or GRMZM2G092391 or GRMZM2G301271 or GRMZM2G137161 or GRMZM2G127150 or GRMZM2G137161 or GRMZM2G301271 or GRMZM2G127150 or GRMZM2G301271.
- 2-Ketoglutarate [Golgi apparatus] => 2-Ketoglutarate [d]. MSC Transport of 2-KETOGLUTARATE out of cell, encoded by GRMZM2G383088 or GRMZM2G086258.
- 2-Ketoglutarate [d] => 2-Ketoglutarate [compartment l]. MC Exchange of 2-KETOGLUTARATE, no gene assigned.
- 2-Ketoglutarate [d] <=> 2-Ketoglutarate [nucleus]. Transport of 2-KETOGLUTARATE from M,c to M,m, no gene assigned.
- 2-Ketoglutarate [d] <=> 2-Ketoglutarate [q]. Transport of 2-KETOGLUTARATE from M,c to M,p, no gene assigned.
- Orthophosphate [Golgi apparatus] => Orthophosphate [d]. MSC Transport of PHOSPHATE-GROUP out of cell, no gene assigned.
- Diphosphate [Golgi apparatus] => Diphosphate [d]. MSC Transport of PPI out of cell, encoded by GRMZM2G402211 or GRMZM2G123371 or GRMZM2G402211 or GRMZM2G029436 or GRMZM2G402211 or GRMZM2G042502 or GRMZM2G402211 or GRMZM2G413226 or GRMZM2G402211 or GRMZM2G069357 or GRMZM2G123371 or GRMZM2G029436 or GRMZM2G123371 or GRMZM2G042502 or GRMZM2G123371 or GRMZM2G413226 or GRMZM2G123371 or GRMZM2G069357 or GRMZM2G029436 or GRMZM2G042502 or GRMZM2G029436 or GRMZM2G413226 or GRMZM2G029436 or GRMZM2G069357 or GRMZM2G042502 or GRMZM2G413226 or GRMZM2G042502 or GRMZM2G069357 or GRMZM2G413226 or GRMZM2G069357.
- Cit [Golgi apparatus] => Cit [d]. MSC Transport of CIT out of cell, encoded by GRMZM2G060742.
- Cit [d] => Cit [compartment l]. MC Exchange of CIT, no gene assigned.
- Cit [d] <=> Cit [nucleus]. Transport of CIT from M,c to M,m, no gene assigned.
- Cit [d] <=> Cit [compartment w]. Transport of CIT from M,c to M,v, no gene assigned.
- Glutathione [Golgi apparatus] => Glutathione [d]. MSC Transport of GLUTATHIONE out of cell, encoded by GRMZM2G421491.
- Isochorismate [Golgi apparatus] => Isochorismate [d]. MSC Transport of ISOCHORISMATE out of cell, encoded by vdac1a.
- D-Sorbitol [d] => D-Sorbitol [Golgi apparatus]. MSC Transport of SORBITOL out of cell, encoded by GRMZM2G110034 or GRMZM2G028662.
- UDP [Golgi apparatus] => UDP [d]. MSC Transport of UDP out of cell, encoded by GRMZM5G827205 or GRMZM2G137707.
- Dihydrobiopterin [Golgi apparatus] => Dihydrobiopterin [d]. MSC Transport of Dihydrobiopterin out of cell, encoded by GRMZM2G177539 or GRMZM2G469469.
- CO2 [Golgi apparatus] => CO2 [d]. MSC Transport of CARBON-DIOXIDE out of cell, no gene assigned.
- Arsenite [Golgi apparatus] => Arsenite [d]. MSC Transport of Arsenite out of cell, encoded by GRMZM2G073954.
- Sugar [Golgi apparatus] => Sugar [d]. MSC Transport of Sugar out of cell, encoded by GRMZM2G079342 or stp1 or GRMZM2G079342 or GRMZM2G160614 or GRMZM2G079342 or GRMZM2G117146 or GRMZM2G079342 or GRMZM2G085301 or stp1 or GRMZM2G160614 or stp1 or GRMZM2G117146 or stp1 or GRMZM2G085301 or GRMZM2G160614 or GRMZM2G117146 or GRMZM2G160614 or GRMZM2G085301 or GRMZM2G117146 or GRMZM2G085301.
- Fe+3 [Golgi apparatus] => Fe+3 [d]. MSC Transport of FE+3 out of cell, encoded by GRMZM2G034551 or GRMZM2G093276 or GRMZM2G034551 or ys1 or GRMZM2G034551 or GRMZM2G145500 or GRMZM2G093276 or ys1 or GRMZM2G093276 or GRMZM2G145500 or ys1 or GRMZM2G145500.
- Glycerol-3P [Golgi apparatus] => Glycerol-3P [d]. MSC Transport of GLYCEROL-3P out of cell, encoded by AC203985.4_FGP001 or GRMZM5G834518.
- S-Adenosyl-L-Methionine [Golgi apparatus] => S-Adenosyl-L-Methionine [d]. MSC Transport of S-ADENOSYLMETHIONINE out of cell, encoded by GRMZM2G042027.
- Adenine [Golgi apparatus] => Adenine [d]. MSC Transport of ADENINE out of cell, no gene assigned.
- Guanine [Golgi apparatus] => Guanine [d]. MSC Transport of GUANINE out of cell, no gene assigned.
- Folate [Golgi apparatus] => Folate [d]. MSC Transport of Folate out of cell, encoded by GRMZM2G177539.
- Ammonia [Golgi apparatus] => Ammonia [d]. MSC Transport of AMMONIA out of cell, no gene assigned.
- Ca+2 [Golgi apparatus] => Ca+2 [d]. MSC Transport of CA+2 out of cell, encoded by GRMZM2G126235.
- Sugar-Alcohols [Golgi apparatus] => Sugar-Alcohols [d]. MSC Transport of Sugar-alcohols out of cell, encoded by GRMZM2G138589.
- Myo-Inositol [Golgi apparatus] => Myo-Inositol [d]. MSC Transport of MYO-INOSITOL out of cell, encoded by GRMZM2G060183.
- Myo-Inositol [d] => Myo-Inositol [compartment l]. MC Exchange of MYO-INOSITOL, no gene assigned.
- H2O [d] + ATP [d] + Orthophosphate [Golgi apparatus] => ADP [d] + 2 Orthophosphate [d]. MSC Transport of PHOSPHATE-GROUP out of cell, encoded by GRMZM2G432480.
- Diacylglycerol [Golgi apparatus] => Diacylglycerol [d]. MSC Transport of DIACYLGLYCEROL out of cell, encoded by GRMZM2G701058.
- Maltose [Golgi apparatus] <=> Maltose [d]. MSC Transport of MALTOSE in out of cell, no gene assigned.
- Maltose [d] => Maltose [compartment l]. MC Exchange of MALTOSE, no gene assigned.
- Maltose [d] => Maltose [q]. Transport of MALTOSE from M,c to M,p, no gene assigned.
- K+ [Golgi apparatus] => K+ [d]. MSC Transport of K+ out of cell, no gene assigned.
- L-Asparagine (extracellular) [extracellular space] <=> Asn [cytosol]. BSC Transport of C00152 in out of cell, no gene assigned.
- Asn [cytosol] => Asn [compartment l]. BSC Exchange of ASN, no gene assigned.
- D-Galactose (extracellular) [extracellular space] <=> D-Galactose [cytosol]. BSC Transport of C00124 in out of cell, no gene assigned.
- D-Galactose [cytosol] => D-Galactose [compartment l]. BSC Exchange of GALACTOSE, no gene assigned.
- D-Galactose [cytosol] <=> D-Galactose [compartment p]. Transport of GALACTOSE from B,c to B,p, no gene assigned.
- D-Mannose (extracellular) [extracellular space] <=> D-Mannose [cytosol]. BSC Transport of C00159 in out of cell, no gene assigned.
- D-Mannose [cytosol] => D-Mannose [compartment l]. BSC Exchange of MANNOSE, no gene assigned.
- 2 Cytochromes-C-Reduced [compartment i] + 4 H+ [mitochondrion] + 0.5 Oxygen [mitochondrion] => 2 Cytochromes-C-Oxidized [compartment i] + 2 H+ [compartment i] + H2O [mitochondrion]. Ferrocytochrome-c oxygen oxidoreductase, encoded by GRMZM2G152925.
- Ubiquinol [compartment i] + 2 H+ [mitochondrion] + 2 Cytochromes-C-Oxidized [compartment i] => Ubiquinone [compartment i] + 2 Cytochromes-C-Reduced [compartment i] + 4 H+ [compartment i]. Ubiquinol ferricytochrome-c oxidoreductase, encoded by AC214350.3_FG007.
- 2 Cytochromes-C-Reduced [j] + 4 H+ [nucleus] + 0.5 Oxygen [nucleus] => 2 Cytochromes-C-Oxidized [j] + 2 H+ [j] + H2O [nucleus]. Ferrocytochrome-c oxygen oxidoreductase, encoded by GRMZM2G152925.
- Ubiquinol [j] + 2 H+ [nucleus] + 2 Cytochromes-C-Oxidized [j] => Ubiquinone [j] + 2 Cytochromes-C-Reduced [j] + 4 H+ [j]. Ubiquinol ferricytochrome-c oxidoreductase, encoded by AC214350.3_FG007.